methyl tert-butyl ether degradation in an organism or community that the file does not name
Subsystem of C_beijerinckii_13821 (DriesClose/Validation-PaRMMoSaHN), a genome-scale metabolic model of an organism or community that the file does not name. It holds 21 reactions and 5 genes.

reaction | equation | compartment | EC | gene rule | PMID
Acetyl-CoA:acetyl-CoA C-acetyltransferase | 2 Acetyl-CoA ⇌ CoA + Acetoacetyl-CoA | cytosol | 2.3.1.16, 2.3.1.9 | EGBHEG_13825 or EGBHEG_24725 | -
(S)-3-Hydroxybutanoyl-CoA:NAD+ oxidoreductase | NAD + (S)-3-Hydroxybutyryl-CoA ⇌ H+ + NADH + Acetoacetyl-CoA | cytosol | 1.1.1.35 | EGBHEG_23535 | -
butanoyl-CoA:acetyl-CoA C-butanoyltransferase | Acetyl-CoA + Butyryl-CoA ⇌ CoA + 3-Oxohexanoyl-CoA | cytosol | 2.3.1.9, 2.3.1.16 | EGBHEG_13825 or EGBHEG_24725 | -
(S)-Hydroxyhexanoyl-CoA:NAD+ oxidoreductase | NAD + (S)-Hydroxyhexanoyl-CoA ⇌ H+ + NADH + 3-Oxohexanoyl-CoA | cytosol | 1.1.1.35 | EGBHEG_18890 or EGBHEG_23535 | -
(S)-3-Hydroxyhexadecanoyl-CoA:NAD+ oxidoreductase | NAD + (S)-3-Hydroxyhexadecanoyl-CoA ⇌ H+ + NADH + 3-Oxopalmitoyl-CoA | cytosol | 1.1.1.35 | EGBHEG_18890 or EGBHEG_23535 | -
(S)-3-Hydroxydodecanoyl-CoA:NAD+ oxidoreductase | NAD + (S)-3-Hydroxydodecanoyl-CoA ⇌ H+ + NADH + 3-Oxododecanoyl-CoA | cytosol | 1.1.1.35 | EGBHEG_18890 or EGBHEG_23535 | -
(S)-Hydroxydecanoyl-CoA:NAD+ oxidoreductase | NAD + (S)-Hydroxydecanoyl-CoA ⇌ H+ + NADH + 3-Oxodecanoyl-CoA | cytosol | 1.1.1.35 | EGBHEG_18890 or EGBHEG_23535 | -
(S)-Hydroxyoctanoyl-CoA:NAD+ oxidoreductase | NAD + (S)-Hydroxyoctanoyl-CoA ⇌ H+ + NADH + 3-Oxooctanoyl-CoA | cytosol | 1.1.1.35 | EGBHEG_18890 or EGBHEG_23535 | -
3alpha,7alpha,24-trihydroxy-5beta-cholestanoyl-CoA:NAD+ oxidoreductase | NAD + 3alpha,7alpha,24-Trihydroxy-5beta-cholestanoyl-CoA ⇌ H+ + NADH + 3alpha,7alpha-Dihydroxy-5beta-24-oxocholestanoyl-CoA | cytosol | 1.1.1.35 | EGBHEG_23535 | -
3alpha,7alpha,12alpha,24-tetrahydroxy-5beta-cholestanoyl-CoA:NAD+ oxidoreductase | NAD + 3alpha,7alpha,12alpha,24-Tetrahydroxy-5beta-cholestanoyl-CoA ⇌ H+ + NADH + 3alpha,7alpha,12alpha-Trihydroxy-5beta-24-oxocholestanoyl-CoA | cytosol | 1.1.1.35 | EGBHEG_23535 | -
3alpha,7alpha,12alpha,24-tetrahydroxy-5beta-cholestanoyl-CoA:NAD+ oxidoreductase | NAD + (24R,25R)-3alpha,7alpha,12alpha,24-Tetrahydroxy-5beta-cholestan-26- oyl-CoA ⇌ H+ + NADH + 3alpha,7alpha,12alpha-Trihydroxy-5beta-24-oxocholestanoyl-CoA | cytosol | 1.1.1.35 | EGBHEG_23535 | -
(3S)-3-Hydroxyacyl-CoA:NAD+ oxidoreductase | NAD + (Hydroxymethylphenyl)succinyl-CoA ⇌ H+ + NADH + Benzoylsuccinyl-CoA | cytosol | 1.1.1.35 | EGBHEG_23535 | -
(S)-3-hydroxyacyl-CoA:NAD+ oxidoreductase | H+ + NADH + 3-Oxoadipyl-CoA → NAD + (3S)-3-Hydroxyadipyl-CoA | cytosol | 1.1.1.35 | EGBHEG_23535 | -
(3S)-3-Hydroxyacyl-CoA:NAD+ oxidoreductase | NAD + (S)-3-Hydroxyacyl-CoA ⇌ H+ + NADH + 3-Oxoacyl-CoA | cytosol | 1.1.1.35 | EGBHEG_18890 or EGBHEG_23535 | -
(S)-3-Hydroxytetradecanoyl-CoA:NAD+ oxidoreductase | H+ + NADH + 3-Oxotetradecanoyl-CoA → NAD + (S)-3-Hydroxytetradecanoyl-CoA | cytosol | 1.1.1.35 | EGBHEG_18890 or EGBHEG_23535 | -
rxn07680 | NAD + 3-Hydroxy-OPC8-CoA ⇌ H+ + NADH + 3-Oxo-OPC8-CoA | cytosol | 1.1.1.35 | EGBHEG_18890 or EGBHEG_23535 | -
rxn07684 | NAD + 3-Hydroxy-OPC6-CoA ⇌ H+ + NADH + 3-Oxo-OPC6-CoA | cytosol | 1.1.1.35 | EGBHEG_18890 or EGBHEG_23535 | -
rxn07688 | NAD + 3-Hydroxy-OPC4-CoA ⇌ H+ + NADH + 3-Oxo-OPC4-CoA | cytosol | 1.1.1.35 | EGBHEG_18890 or EGBHEG_23535 | -
3-hydroxy-5-methylhex-4-enoyl-CoA:NAD+ oxidoreductase | NAD + 3-Hydroxy-5-methylhex-4-enoyl-CoA ⇌ H+ + NADH + 5-Methyl-3-oxo-4-hexenoyl-CoA | cytosol | 1.1.1.35 | EGBHEG_23535 | -
3-hydroxyacyl-CoA dehydrogenase (3-oxooctadecanoyl-CoA) | NAD + (S)-3-Hydroxyoctadecanoyl-CoA → H+ + NADH + 3-Oxostearoyl-CoA | cytosol | 1.1.1.35 | EGBHEG_23535 | -
3-Hydroxy-2-methylpropanoate:NAD+ oxidoreductase | NAD + (2R)-3-hydroxy-2-methylpropanoate ⇌ H+ + NADH + (2S)-2-methyl-3-oxopropanoate | cytosol | 1.1.1.35 | EGBHEG_20250 or EGBHEG_23535 | -

Genes: EGBHEG_13825, EGBHEG_24725, EGBHEG_23535, EGBHEG_18890, EGBHEG_20250